Lipids in an organism or community that the file does not name
Subsystem of lane121s003955_bin.1.s (franciscozorrilla/soil_auxo), a genome-scale metabolic model of an organism or community that the file does not name. It holds 12 reactions and 11 genes.
The model file names no subsystems; reactions are grouped by the subsystem or pathway that their identifiers have in BiGG, VMH, KEGG or MetaCyc, so a group may be only a fragment of its pathway.

1. Acetyl CoA C acyltransferase  decanoyl CoA (ACACT5r_1), EC 2.3.1.16
   Acetyl-CoA + Decanoyl CoA ⇌ 3-Oxododecanoyl-CoA + Coenzyme A  (cytosol)
   Genes: NODE_24_length_57269_cov_114_721395_15

2. Acetyl CoA C acyltransferase  dodecanoyl CoA (ACACT6r_1)
   Acetyl-CoA + Dodecanoyl CoA n C120CoA ⇌ 3-Oxotetradecanoyl-CoA + Coenzyme A  (cytosol)
   Genes: NODE_24_length_57269_cov_114_721395_15

3. Acyl CoA dehydrogenase  2 methylbutnoyl CoA (ACOAD20), EC 1.3.99.2
   2 2-Methylbutanoyl-CoA + O2 → 2 Trans-2-Methylbut-2-enoyl-CoA + 2 H2O  (cytosol)
   Genes: NODE_5_length_262356_cov_103_638728_246 or NODE_8_length_197715_cov_103_274583_33

4. Acyl CoA dehydrogenase  decanoyl CoA (ACOAD4_1), EC 1.3.99.3
   Decanoyl CoA + Nicotinamide adenine dinucleotide ⇌ Trans-Dec-2-enoyl-CoA + H+ + Nicotinamide adenine dinucleotide - reduced  (cytosol)
   Genes: NODE_10_length_166765_cov_135_557185_146 or NODE_31_length_31210_cov_133_215109_7

5. Acyl CoA dehydrogenase  dodecanoyl CoA (ACOAD5_1)
   Dodecanoyl CoA n C120CoA + Nicotinamide adenine dinucleotide ⇌ H+ + Nicotinamide adenine dinucleotide - reduced + Trans Dodec 2 enoyl CoA  (cytosol)
   Genes: NODE_10_length_166765_cov_135_557185_146 or NODE_31_length_31210_cov_133_215109_7

6. 3 hydroxyacyl CoA dehydratase  3 hydroxydodecanoyl CoA (ECOAH5_1), EC 4.2.1.17, 4.2.1.74
   (S)-3-Hydroxydodecanoyl-CoA ⇌ H2O + Trans Dodec 2 enoyl CoA  (cytosol)
   Genes: NODE_27_length_45976_cov_114_077801_18 or NODE_27_length_45976_cov_114_077801_7

7. Acyl-CoA dehydrogenase (hexadecanoyl-CoA) (ACOAD7)
   Nicotinamide adenine dinucleotide + Palmitoyl-CoA (n-C16:0CoA) ⇌ H+ + Trans-Hexadec-2-enoyl-CoA + Nicotinamide adenine dinucleotide - reduced  (cytosol)
   Genes: NODE_10_length_166765_cov_135_557185_146 or NODE_31_length_31210_cov_133_215109_7

8. Enoyl CoA hydratase  bacterial (ECOAH2c), EC 4.2.1.17
   2-Methylprop-2-enoyl-CoA + H2O + H+ ⇌ S 3 Hydroxyisobutyryl CoA C25H38N7O18P3S  (cytosol)
   Genes: NODE_27_length_45976_cov_114_077801_18 or NODE_27_length_45976_cov_114_077801_7

9. 3 hydroxyacyl CoA dehydrogenase  acetoacetyl CoA (HACD1_1), EC 1.1.1.35
   Acetoacetyl-CoA + H+ + Nicotinamide adenine dinucleotide - reduced ⇌ S 3 Hydroxybutyryl CoA + Nicotinamide adenine dinucleotide  (cytosol)
   Genes: NODE_27_length_45976_cov_114_077801_17

10. 3 hydroxyacyl CoA dehydratase  3 hydroxybutanoyl CoA (ECOAH1_1), EC 4.2.1.150, 4.2.1.17, 4.2.1.55
   S 3 Hydroxybutyryl CoA ⇌ Crotonoyl-CoA + H2O  (cytosol)
   Genes: NODE_27_length_45976_cov_114_077801_18 or NODE_27_length_45976_cov_114_077801_7

11. 3 hydroxyacyl CoA dehydrogenase (HACOADr)
   3-Hydroxy-2-methylpropanoate + Nicotinamide adenine dinucleotide → H+ + S Methylmalonate semialdehyde + Nicotinamide adenine dinucleotide - reduced  (cytosol)

12. B-ketoacyl synthetase (n-C14:0) (KAS2), EC 2.3.1.41
   Acetyl-CoA + 17 H+ + 6 Malonyl CoA + 12 Nicotinamide adenine dinucleotide phosphate - reduced → 6 CO2 + 7 Coenzyme A + 5 H2O + 12 Nicotinamide adenine dinucleotide phosphate + Tetradecanoate (n-C14:0)  (cytosol)
   Genes: (NODE_17_length_103321_cov_99_623232_77 and NODE_24_length_57269_cov_114_721395_10) or (NODE_17_length_103321_cov_99_623232_77 and NODE_24_length_57269_cov_114_721395_10 and NODE_40_length_13001_cov_104_728258_11)